Cardiolipin Biosynthesis CL(i-12:0/i-20:0/21:0/24:0) (PW555604)

Organism: Mus musculus
Category: Metabolic
Propagated by homology from PW500294

Summary:
Cardiolipin (CL) is an important component of the inner mitochondrial membrane where it constitutes about 20% of the total lipid composition. It is essential for the optimal function of numerous enzymes that are involved in mitochondrial energy metabolism (Wikipedia). Cardiolipin biosynthesis occurs mainly in the mitochondria, but there also exists an alternative synthesis route for CDP-diacylglycerol that takes place in the endoplasmic reticulum. This second route may supplement this pathway. All membrane-localized enzymes are coloured dark green in the image. First, dihydroxyacetone phosphate (or glycerone phosphate) from glycolysis is used by the cytosolic enzyme glycerol-3-phosphate dehydrogenase [NAD(+)] to synthesize sn-glycerol 3-phosphate. Second, the mitochondrial outer membrane enzyme glycerol-3-phosphate acyltransferase esterifies an acyl-group to the sn-1 position of sn-glycerol 3-phosphate to form 1-acyl-sn-glycerol 3-phosphate (lysophosphatidic acid or LPA). Third, the enzyme 1-acyl-sn-glycerol-3-phosphate acyltransferase converts LPA into phosphatidic acid (PA or 1,2-diacyl-sn-glycerol 3-phosphate) by esterifying an acyl-group to the sn-2 position of the glycerol backbone. PA is then transferred to the inner mitochondrial membrane to continue cardiolipin synthesis. Fourth, magnesium-dependent phosphatidate cytidylyltransferase catalyzes the conversion of PA into CDP-diacylglycerol. Fifth, CDP-diacylglycerol--glycerol-3-phosphate 3-phosphatidyltransferase synthesizes phosphatidylglycerophosphate (PGP). Sixth, phosphatidylglycerophosphatase and protein-tyrosine phosphatase dephosphorylates PGP to form phosphatidylglycerol (PG). Last, cardiolipin synthase catalyzes the synthesis of cardiolipin by transferring a phosphatidyl group from a second CDP-diacylglycerol to PG. It requires a divalent metal cation cofactor.

Reactions among these elements:
1. Dihydroxyacetone phosphate + NADH => Glycerol 3-phosphate + NAD; enzyme: Glycerol-3-phosphate dehydrogenase [NAD(+)], cytoplasmic (Gpd1)
2. Isododecanoyl-CoA + Glycerol 3-phosphate => Coenzyme A + LysoPA(i-12:0/0:0); enzyme: Glycerol-3-phosphate acyltransferase
3. LysoPA(i-12:0/0:0) + Isoeicosanoyl-CoA => PA(i-12:0/i-20:0) + Coenzyme A; enzyme: 1-Acyl-sn-glycerol-3-phosphate acyltransferase epsilon
4. Cytidine triphosphate + PA(i-12:0/i-20:0) => Pyrophosphate + CDP-DG(i-12:0/i-20:0); enzyme: Phosphatidate cytidylyltransferase 2
5. CDP-DG(i-12:0/i-20:0) + Glycerol 3-phosphate => PGP(i-12:0/i-20:0) + Cytidine monophosphate; enzyme: CDP-diacylglycerol--glycerol-3-phosphate 3-phosphatidyltransferase, mitochondrial

Proteins:
Glycerol-3-phosphate dehydrogenase [NAD(+)], cytoplasmic (Gpd1, P13707); Glycerol-3-phosphate dehydrogenase [NAD(+)], cytoplasmic (Gpd1, Q5DTS5); 1-Acyl-sn-glycerol-3-phosphate acyltransferase epsilon (Agpat5, Q9D1E8); 1-acyl-sn-glycerol-3-phosphate acyltransferase epsilon (Agpat5, Q8CGN6); Phosphatidate cytidylyltransferase 2 (Cds2, Q99L43); Phosphatidate cytidylyltransferase 2 (Cds2, Q6NSU1); CDP-diacylglycerol--glycerol-3-phosphate 3-phosphatidyltransferase, mitochondrial (Pgs1, Q8BHF7); CDP-diacylglycerol--glycerol-3-phosphate 3-phosphatidyltransferase, mitochondrial (Pgs1, Q8R4R7); Phosphatidylglycerophosphatase and protein-tyrosine phosphatase 1 (Ptpmt1, Q66GT5); Phosphatidylglycerophosphatase and protein-tyrosine phosphatase 1 (Ptpmt1, Q9D622); Glycerol-3-phosphate acyltransferase; Cardiolipin synthase

Genes in the diagram:
Gpam, Crls1

Metabolites:
CDP-DG(i-12:0/i-20:0); Coenzyme A; Cytidine monophosphate; Cytidine triphosphate; Dihydroxyacetone phosphate; Glycerol 3-phosphate; Hydrogen Ion; Isododecanoyl-CoA; Isoeicosanoyl-CoA; LysoPA(i-12:0/0:0); NAD; NADH; PA(i-12:0/i-20:0); PG(16:0/16:0); PGP(i-12:0/i-20:0); Phosphate; Pyrophosphate; Water